Gut microbiome atlas model msp_0380: Lysine biosynthesis
Organism: Streptococcus salivarius (metagenomic species pangenome msp_0380)
15 reactions.
The model file names no subsystems; reactions are grouped by the subsystem or pathway that their identifiers have in BiGG, VMH, KEGG or MetaCyc, so a group may be only a fragment of its pathway.

- H2O + Acetyl-CoA + 2-Oxoglutarate -> CoA + H+ + Homocitrate in the cytosol. 2-Hydroxybutane-1,2,4-tricarboxylate 2-oxoglutarate-lyase (EC 2.3.3.14, 4.1.3.21), no gene assigned.
- 2-Oxoglutarate + L-2-Aminoadipate <-> L-Glutamate + 2-Oxoadipate in the cytosol. L-2-Aminoadipate:2-oxoglutarate aminotransferase (EC 2.6.1.39), no gene assigned.
- 2-Oxoglutarate + N-acetyl-LL-2,6-diaminopimelate <-> L-Glutamate + L-2-Acetamido-6-oxopimelate in the cytosol. Acetyl-L,L-diaminopimelate aminotransferase (EC 2.6.1.-), no gene assigned.
- 2-Oxoglutarate + N-Succinyl-L-2,6-diaminopimelate <-> L-Glutamate + N-Succinyl-L-2-amino-6-oxopimelate in the cytosol. N-Succinyl-L-2,6-diaminoheptanedioate:2-ocoglytarate (EC 2.6.1.17), no gene assigned.
- H2O + Acetyl-CoA + tetrahydrodipicolinate <-> CoA + L-2-Acetamido-6-oxopimelate in the cytosol. Acetyl-CoA:L-2,3,4,5-tetrahydrodipicolinate N2-acetyltransferase (EC 2.3.1.89), no gene assigned.
- H2O + N-acetyl-LL-2,6-diaminopimelate -> Acetate + LL-2,6-Diaminopimelate in the cytosol. N6-Acetyl-LL-2,6-diaminoheptanedioate amidohydrolase (EC 3.5.1.47), no gene assigned.
- H2O + N-Succinyl-L-2,6-diaminopimelate <-> Succinate + LL-2,6-Diaminopimelate in the cytosol. N-Succinyl-LL-2,6-diaminoheptanedioate amidohydrolase (EC 3.5.1.18), no gene assigned.
- LL-2,6-Diaminopimelate <-> meso-2,6-Diaminopimelate in the cytosol. LL-2,6-Diaminoheptanedioate 2-epimerase (EC 5.1.1.7), no gene assigned.
- H+ + meso-2,6-Diaminopimelate -> CO2 + L-Lysine in the cytosol. meso-2,6-Diaminoheptanedioate carboxy-lyase (EC 4.1.1.20), no gene assigned.
- H2O + NADP + meso-2,6-Diaminopimelate <-> NADPH + NH3 + H+ + L-2-Amino-6-oxopimelate in the cytosol. meso-2,6-diaminoheptanedioate:NADP+ oxidoreductase (deaminating) (EC 1.4.1.16), no gene assigned.
- ATP + meso-2,6-Diaminopimelate + UDP-N-acetylmuramoyl-L-alanyl-D-glutamate -> ADP + Phosphate + H+ + UDP-N-acetylmuramoyl-L-alanyl-D-gamma-glutamyl-meso-2-6-diaminopimelate in the cytosol. UDP-N-acetylmuramoyl-L-alanyl-D-glutamate:meso-2,6- (EC 6.3.2.13), no gene assigned.
- ATP + Ala-Ala + UDP-N-acetylmuramoyl-L-alanyl-D-gamma-glutamyl-meso-2-6-diaminopimelate -> ADP + Phosphate + H+ + UDP-N-acetylmuramoyl-L-alanyl-D-glutamyl-6-carboxy-L-lysyl-D-alanyl- D-alanine in the cytosol. UDP-N-acetylmuramoyl-L-alanyl-D-glutamyl-meso-2,6- (EC 6.3.2.10, 6.3.2.15), no gene assigned.
- 2-Oxoglutarate + LL-2,6-Diaminopimelate -> H2O + L-Glutamate + H+ + tetrahydrodipicolinate in the cytosol. LL-2,6-diaminoheptanedioate:2-oxoglutarate aminotransferase (EC 2.6.1.83), no gene assigned.
- NAD + tetrahydrodipicolinate <-> NADH + H+ + Dihydrodipicolinate in the cytosol. 2,3,4,5-Tetrahydrodipicolinate:NAD+ oxidoreductase (EC 1.3.1.26), no gene assigned.
- NADP + tetrahydrodipicolinate <-> NADPH + H+ + Dihydrodipicolinate in the cytosol. 2,3,4,5-Tetrahydrodipicolinate:NADP+ oxidoreductase (EC 1.3.1.26), no gene assigned.